# Acarbose and validamycin biosynthesis - Streptococcus agalactiae GD201008-001 (serotype Ia)
KEGG pathway sgc00525
Organism: Streptococcus agalactiae GD201008-001 (serotype Ia) (Prokaryotes > Bacteria > Bacilli > Streptococcus)
Projected from a reference pathway through KEGG orthologs, so not all of it need apply to this organism.
Class: Metabolism > Biosynthesis of other secondary metabolites

Reactions:
- D-Glucose 1-phosphate => dTDP-glucose. dTTP + D-Glucose 1-phosphate <=> Diphosphate + dTDP-glucose (R02328, EC 2.7.7.24). Catalysed by glucose-1-phosphate thymidylyltransferase: rfbA (A964_1173).
- dTDP-glucose => dTDP-4-oxo-6-deoxy-D-glucose. dTDP-glucose <=> dTDP-4-oxo-6-deoxy-D-glucose + H2O (R06513, EC 4.2.1.46). Catalysed by dTDP-glucose 4,6-dehydratase: rfbB (A964_1171).
